One subsystem of Alcanivorax-pacificus (paromita98/RECONSTRUCTION-OF-GENOME-SCALE-METABOLIC-MODEL), a genome-scale metabolic model of Isoalcanivorax pacificus: 4 reactions and 1 gene.

1. diphosphate phosphohydrolase, EC 3.6.1.1
   H2O + PPi => 2 Phosphate + H+  (cytosol)
   Genes: NZ_CP004387_1_3148867_3149391

2. Triphosphate phosphohydrolase, EC 3.6.1.1
   H2O + Triphosphate => PPi + Phosphate + H+  (cytosol)
   Genes: NZ_CP004387_1_3148867_3149391

3. AMP:diphosphate phospho-D-ribosyltransferase, EC 2.4.2.8
   PRPP + Adenine => PPi + H+ + AMP  (cytosol)

4. GMP:diphosphate 5-phospho-alpha-D-ribosyltransferase, EC 2.4.2.8
   PRPP + Guanine => PPi + H+ + GMP  (cytosol)

Subsystem: glyphosate degradation III